Pathway: Taurine and hypotaurine metabolism - Corynebacterium diphtheriae HC02
KEGG pathway cde00430
Organism: Corynebacterium diphtheriae HC02 (Prokaryotes > Bacteria > Actinomycetota > Corynebacterium)
Derived from the reference map by orthology, which does not show that the pathway is active here.
Class: Metabolism > Metabolism of other amino acids

[Phosphate acetyltransferase-acetate kinase pathway, acetyl-CoA => acetate (module M00579, complete in this genome)]
(1) Acetyl-CoA <=> Acetyl phosphate. Acetyl-CoA + Orthophosphate <=> CoA + Acetyl phosphate (R00230, EC 2.3.1.8). Catalysed by phosphate acetyltransferase: pta (CDHC02_1957).
(2) Acetyl phosphate <=> Acetate. ATP + Acetate <=> ADP + Acetyl phosphate (R00315, EC 2.7.2.1). Catalysed by acetate kinase: ackA (CDHC02_1956).

[Modules complete in this genome]
- Phosphate acetyltransferase-acetate kinase pathway, acetyl-CoA => acetate (M00579)
